# Pyruvate metabolism - Bifidobacterium animalis subsp. lactis BB-12
KEGG pathway bbb00620
Organism: Bifidobacterium animalis subsp. lactis BB-12 (Prokaryotes > Bacteria > Actinomycetota > Bifidobacterium)
Genes are placed on KEGG's reference pathway by orthology. The organism may not use every step.
Class: Metabolism > Carbohydrate metabolism

## Phosphate acetyltransferase-acetate kinase pathway, acetyl-CoA => acetate (module M00579, complete in this genome)
Step 1: Acetyl-CoA <=> Acetyl phosphate. Acetyl-CoA + Orthophosphate <=> CoA + Acetyl phosphate (R00230, EC 2.3.1.8). Catalysed by phosphate acetyltransferase: pta (BIF_00008).
Step 2: Acetyl phosphate <=> Acetate. ATP + Acetate <=> ADP + Acetyl phosphate (R00315, EC 2.7.2.1). Catalysed by acetate kinase: BIF_00693.

## Further reactions
  Enzyme N6-(dihydrolipoyl)lysine <=> Enzyme N6-(lipoyl)lysine. Enzyme N6-(dihydrolipoyl)lysine + NAD+ <=> Enzyme N6-(lipoyl)lysine + NADH + H+ (R07618, EC 1.8.1.4). Catalysed by dihydrolipoyl dehydrogenase: BIF_01803.
  Phosphoenolpyruvate => Oxaloacetate. Orthophosphate + Oxaloacetate <=> H2O + Phosphoenolpyruvate + CO2 (R00345, EC 4.1.1.31). Catalysed by phosphoenolpyruvate carboxylase: BIF_01297.
  Phosphoenolpyruvate => Pyruvate. ATP + Pyruvate <=> ADP + Phosphoenolpyruvate (R00200, EC 2.7.1.40). Catalysed by pyruvate kinase: pyk (BIF_00125).
  Acetyl-CoA + Formate <=> Pyruvate. Acetyl-CoA + Formate <=> CoA + Pyruvate (R00212, EC 2.3.1.54). Catalysed by formate C-acetyltransferase: pflB (BIF_00155).
  Acetyl-CoA => Malonyl-CoA. ATP + Acetyl-CoA + HCO3- <=> ADP + Orthophosphate + Malonyl-CoA (R00742, EC 6.4.1.2). Catalysed by acetyl-CoA/propionyl-CoA/long-chain acyl-CoA carboxylase, biotin carboxylase, biotin carboxyl carrier protein: BIF_01199.
  Acetyl-CoA => alpha-Isopropylmalate. alpha-Isopropylmalate + CoA <=> Acetyl-CoA + 3-Methyl-2-oxobutanoic acid + H2O (R01213, EC 2.3.3.13). Catalysed by 2-isopropylmalate synthase: leuA (BIF_01494).
  Phosphoenolpyruvate => Pyruvate. Nucleoside triphosphate + Pyruvate <=> NDP + Phosphoenolpyruvate (R02320, EC 2.7.1.40). Catalysed by pyruvate kinase: pyk.
  (S)-Lactate <=> Pyruvate. (S)-Lactate + NAD+ <=> Pyruvate + NADH + H+ (R00703, EC 1.1.1.27). Catalysed by L-lactate dehydrogenase: BIF_00382, BIF_00419.
  Acetaldehyde <=> Acetyl-CoA. Acetaldehyde + CoA + NAD+ <=> Acetyl-CoA + NADH + H+ (R00228, EC 1.2.1.10). Catalysed by acetaldehyde dehydrogenase / alcohol dehydrogenase: adhE (BIF_02099).
  Ethanol <=> Acetaldehyde. Ethanol + NAD+ <=> Acetaldehyde + NADH + H+ (R00754, EC 1.1.1.1). Catalysed by acetaldehyde dehydrogenase / alcohol dehydrogenase: adhE.

## Modules complete in this genome
  Phosphate acetyltransferase-acetate kinase pathway, acetyl-CoA => acetate (M00579)
